A KEGG organism pathway
Organism: Helicobacter cetorum MIT 99-5656 (Prokaryotes > Bacteria > Campylobacterota > Helicobacter)
Derived from the reference map by orthology, which does not show that the pathway is active here.

Reactions
  UDP-N-acetyl-alpha-D-glucosamine => UDP-N-acetyl-3-(1-carboxyvinyl)-D-glucosamine. Phosphoenolpyruvate + UDP-N-acetyl-alpha-D-glucosamine <=> UDP-N-acetyl-3-(1-carboxyvinyl)-D-glucosamine + Orthophosphate (R00660, EC 2.5.1.7). Catalysed by UDP-N-acetylglucosamine 1-carboxyvinyltransferase: HCD_06755.
  UDP-N-acetyl-3-(1-carboxyvinyl)-D-glucosamine => UDP-N-acetylmuramate. UDP-N-acetylmuramate + NAD+ <=> UDP-N-acetyl-3-(1-carboxyvinyl)-D-glucosamine + NADH + H+ (R03191, EC 1.3.1.98). Catalysed by UDP-N-acetylmuramate dehydrogenase: murB (HCD_00685).
  UDP-N-acetylmuramate => UDP-N-acetylmuramoyl-L-alanine. ATP + UDP-N-acetylmuramate + L-Alanine <=> ADP + Orthophosphate + UDP-N-acetylmuramoyl-L-alanine (R03193, EC 6.3.2.8). Catalysed by UDP-N-acetylmuramate--alanine ligase: murC (HCD_05725).
  UDP-N-acetylmuramoyl-L-alanine => UDP-N-acetylmuramoyl-L-alanyl-D-glutamate. ATP + UDP-N-acetylmuramoyl-L-alanine + D-Glutamate <=> ADP + Orthophosphate + UDP-N-acetylmuramoyl-L-alanyl-D-glutamate (R02783, EC 6.3.2.9). Catalysed by UDP-N-acetylmuramoylalanine--D-glutamate ligase: murD (HCD_01565).
  UDP-N-acetylmuramoyl-L-alanyl-gamma-D-glutamyl-L-lysine + D-Alanyl-D-alanine => UDPMurNAc(oyl-L-Ala-D-gamma-Glu-L-Lys-D-Ala-D-Ala). ATP + UDP-N-acetylmuramoyl-L-alanyl-gamma-D-glutamyl-L-lysine + D-Alanyl-D-alanine <=> ADP + Orthophosphate + UDPMurNAc(oyl-L-Ala-D-gamma-Glu-L-Lys-D-Ala-D-Ala) (R04573, EC 6.3.2.10). Catalysed by UDP-N-acetylmuramoyl-tripeptide--D-alanyl-D-alanine ligase: HCD_06820.
  UDPMurNAc(oyl-L-Ala-D-gamma-Glu-L-Lys-D-Ala-D-Ala) + di-trans,poly-cis-Undecaprenyl phosphate => MurAc(oyl-L-Ala-D-gamma-Glu-L-Lys-D-Ala-D-Ala)-diphospho-undecaprenol. UDPMurNAc(oyl-L-Ala-D-gamma-Glu-L-Lys-D-Ala-D-Ala) + di-trans,poly-cis-Undecaprenyl phosphate <=> UMP + MurAc(oyl-L-Ala-D-gamma-Glu-L-Lys-D-Ala-D-Ala)-diphospho-undecaprenol (R05629, EC 2.7.8.13). Catalysed by phospho-N-acetylmuramoyl-pentapeptide-transferase: mraY (HCD_01570).
  MurAc(oyl-L-Ala-D-gamma-Glu-L-Lys-D-Ala-D-Ala)-diphospho-undecaprenol => Undecaprenyl-diphospho-N-acetylmuramoyl-(N-acetylglucosamine)-L-alanyl-gamma-D-glutamyl-L-lysyl-D-alanyl-D-alanine. MurAc(oyl-L-Ala-D-gamma-Glu-L-Lys-D-Ala-D-Ala)-diphospho-undecaprenol + UDP-N-acetyl-alpha-D-glucosamine <=> Undecaprenyl-diphospho-N-acetylmuramoyl-(N-acetylglucosamine)-L-alanyl-gamma-D-glutamyl-L-lysyl-D-alanyl-D-alanine + UDP (R05662, EC 2.4.1.227). Catalysed by UDP-N-acetylglucosamine--N-acetylmuramyl-(pentapeptide) pyrophosphoryl-undecaprenol N-acetylglucosamine transferase: murG (HCD_07855).
  UDP-N-acetylmuramoyl-L-alanyl-D-glutamate => UDP-N-acetylmuramoyl-L-alanyl-gamma-D-glutamyl-meso-2,6-diaminopimelate. ATP + UDP-N-acetylmuramoyl-L-alanyl-D-glutamate + meso-2,6-Diaminoheptanedioate <=> ADP + Orthophosphate + UDP-N-acetylmuramoyl-L-alanyl-gamma-D-glutamyl-meso-2,6-diaminopimelate (R02788, EC 6.3.2.13). Catalysed by UDP-N-acetylmuramoyl-L-alanyl-D-glutamate--2,6-diaminopimelate ligase: murE (HCD_04410).
  UDP-N-acetylmuramoyl-L-alanyl-gamma-D-glutamyl-meso-2,6-diaminopimelate + D-Alanyl-D-alanine => UDP-N-acetylmuramoyl-L-alanyl-D-glutamyl-6-carboxy-L-lysyl-D-alanyl-D-alanine. ATP + UDP-N-acetylmuramoyl-L-alanyl-gamma-D-glutamyl-meso-2,6-diaminopimelate + D-Alanyl-D-alanine <=> ADP + Orthophosphate + UDP-N-acetylmuramoyl-L-alanyl-D-glutamyl-6-carboxy-L-lysyl-D-alanyl-D-alanine (R04617, EC 6.3.2.10). Catalysed by UDP-N-acetylmuramoyl-tripeptide--D-alanyl-D-alanine ligase: HCD_06820.
  UDP-N-acetylmuramoyl-L-alanyl-D-glutamyl-6-carboxy-L-lysyl-D-alanyl-D-alanine + di-trans,poly-cis-Undecaprenyl phosphate => Undecaprenyl-diphospho-N-acetylmuramoyl-L-alanyl-D-glutamyl-meso-2,6-diaminopimeloyl-D-alanyl-D-alanine. UDP-N-acetylmuramoyl-L-alanyl-D-glutamyl-6-carboxy-L-lysyl-D-alanyl-D-alanine + di-trans,poly-cis-Undecaprenyl phosphate <=> UMP + Undecaprenyl-diphospho-N-acetylmuramoyl-L-alanyl-D-glutamyl-meso-2,6-diaminopimeloyl-D-alanyl-D-alanine (R05630, EC 2.7.8.13). Catalysed by phospho-N-acetylmuramoyl-pentapeptide-transferase: mraY.
  Undecaprenyl-diphospho-N-acetylmuramoyl-L-alanyl-D-glutamyl-meso-2,6-diaminopimeloyl-D-alanyl-D-alanine => Undecaprenyl-diphospho-N-acetylmuramoyl-(N-acetylglucosamine)-L-alanyl-D-glutamyl-meso-2,6-diaminopimeloyl-D-alanyl-D-alanine. Undecaprenyl-diphospho-N-acetylmuramoyl-L-alanyl-D-glutamyl-meso-2,6-diaminopimeloyl-D-alanyl-D-alanine + UDP-N-acetyl-alpha-D-glucosamine <=> Undecaprenyl-diphospho-N-acetylmuramoyl-(N-acetylglucosamine)-L-alanyl-D-glutamyl-meso-2,6-diaminopimeloyl-D-alanyl-D-alanine + UDP (R05032, EC 2.4.1.227). Catalysed by UDP-N-acetylglucosamine--N-acetylmuramyl-(pentapeptide) pyrophosphoryl-undecaprenol N-acetylglucosamine transferase: murG.
  UDP-N-acetyl-3-(1-carboxyvinyl)-D-glucosamine => UDP-N-acetylmuramate. UDP-N-acetylmuramate + NADP+ <=> UDP-N-acetyl-3-(1-carboxyvinyl)-D-glucosamine + NADPH + H+ (R03192, EC 1.3.1.98). Catalysed by UDP-N-acetylmuramate dehydrogenase: murB.
  D-Alanine <=> D-Alanyl-D-alanine. ATP + 2 D-Alanine <=> ADP + Orthophosphate + D-Alanyl-D-alanine (R01150, EC 6.3.2.4). Catalysed by D-alanine-D-alanine ligase: ddl (HCD_06810).
  trans,trans-Farnesyl diphosphate => di-trans,poly-cis-Undecaprenyl diphosphate. trans,trans-Farnesyl diphosphate + 8 Isopentenyl diphosphate <=> di-trans,poly-cis-Undecaprenyl diphosphate + 8 Diphosphate (R06447, EC 2.5.1.31). Catalysed by undecaprenyl diphosphate synthase: HCD_08420.

Other genes on the map
  HCD_01265: penicillin-binding protein 1A [K05366; EC 2.4.99.28, 3.4.16.4]
  HCD_03750: penicillin-binding protein 2 [K05515; EC 3.4.16.4]
  HCD_03790: cell division protein [K03587; EC 3.4.16.4]

Name of this pathway: Peptidoglycan biosynthesis - Helicobacter cetorum MIT 99-5656
KEGG pathway hcm00550
Class: Metabolism > Glycan biosynthesis and metabolism

Peptidoglycan is a macromolecule made of long aminosugar strands cross-linked by short peptides. It forms the cell wall in bacteria surrounding the cytoplasmic membrane. The glycan strands are typically comprised of repeating N-acetylglucosamine (GlcNAc) and N-acetylmuramic acid (MurNAc) disaccharides. Each MurNAc is linked to a peptide of three to five amino acid residues. Disaccharide subunits are first assembled on the cytoplasmic side of the bacterial membrane on a polyisoprenoid anchor (lipid I and II). Polymerization of disaccharide subunits by transglycosylases and cross-linking of glycan strands by transpeptidases occur on the other side of the membrane. Bacterial cell wall biosynthesis inhibitors form a major class of antibiotics.
